Phenylalanine, tyrosine, and tryptophan biosynthesis (aromatic amino acids) in Saccharomyces cerevisiae
Subsystem of Lahtvee2016 - Automatically generated model for S. cerevisiae - temp38_3 (BioModels MODEL1511100030), a genome-scale metabolic model of Saccharomyces cerevisiae. It holds 32 reactions.

reaction | equation | compartment | EC | gene rule | PMID
Aldehyde dehydrogenase [NAD(P)+] 1 | NAD(+) + acetaldehyde + H2O => NADH + acetate | cytosol | 1.2.1.5 | - | -
Phospho-2-keto-3-deoxyheptonate aldolase | phosphoenolpyruvate + D-erythrose 4-phosphate + H2O => 2-dehydro-3-deoxy-D-arabino-heptonate 7-phosphate + phosphate | cytosol | 2.5.1.54 | - | -
3-dehydroquinate synthase | 2-dehydro-3-deoxy-D-arabino-heptonate 7-phosphate => 3-dehydroquinate + phosphate | cytosol | 4.2.3.4 | - | -
3-dehydroquinate dehydratase | 3-dehydroquinate => 3-dehydroshikimate + H2O | cytosol | 4.2.1.10 | - | -
Shikimate dehydrogenase | NADPH + 3-dehydroshikimate => NADP(+) + shikimate | cytosol | 1.1.1.25 | - | -
Magnesium-activated aldehyde dehydrogenase, cytosolic | NADP(+) + acetaldehyde + H2O => NADPH + acetate | cytosol | 1.2.1.3 | - | -
Prephenate dehydrogenase [NADP+] | prephenate + NADP(+) => NADPH + 3-(4-hydroxyphenyl)pyruvate + CO2 | cytosol | 1.3.1.13 | - | -
Aspartate aminotransferase, mitochondrial | L-glutamate + 3-(4-hydroxyphenyl)pyruvate <=> 2-oxoglutarate + L-tyrosine | cytosol | 2.6.1.1 | - | -
Aromatic amino acid aminotransferase 2 | L-glutamate + phenylpyruvate <=> 2-oxoglutarate + L-phenylalanine | cytosol | 2.6.1.- | - | -
Aromatic amino acid aminotransferase 1 | L-glutamate + 3-(4-hydroxyphenyl)pyruvate => 2-oxoglutarate + L-tyrosine | cytosol | 2.6.1.- | - | -
Shikimate kinase | ATP + shikimate => ADP + shikimate 3-phosphate | cytosol | 2.7.1.71 | - | -
3-phosphoshikimate 1-carboxyvinyltransferase | phosphoenolpyruvate + shikimate 3-phosphate => 5-O-(1-carboxyvinyl)-3-phosphoshikimate + phosphate | cytosol | 2.5.1.19 | - | -
Chorismate synthase | 5-O-(1-carboxyvinyl)-3-phosphoshikimate => chorismate + phosphate | cytosol | 4.2.3.5 | - | -
Chorismate mutase | chorismate => prephenate | cytosol | 5.4.99.5 | - | -
Prephenate dehydratase | prephenate => phenylpyruvate + CO2 + H2O | cytosol | 4.2.1.51 | - | -
Prephanate dehydrogenase | prephenate + NAD(+) => NADH + 3-(4-hydroxyphenyl)pyruvate + CO2 | cytosol | 1.3.1.12 | - | -
Anthranilate synthase component 1 | chorismate + L-glutamine => pyruvate + L-glutamate + anthranilate | cytosol | 4.1.3.27 | - | -
Anthranilate phosphoribosyltransferase | 5-phospho-alpha-D-ribose 1-diphosphate + anthranilate => N-(5-phospho-D-ribosyl)anthranilate + diphosphate | cytosol | 2.4.2.18 | - | -
N-(5'-phosphoribosyl)anthranilate isomerase | N-(5-phospho-D-ribosyl)anthranilate => 1-(2-carboxyphenylamino)-1-deoxy-D-ribulose 5-phosphate | cytosol | 5.3.1.24 | - | -
Indole-3-glycerol phosphate synthase | 1-(2-carboxyphenylamino)-1-deoxy-D-ribulose 5-phosphate => 1-(indol-3-yl)glycerol 3-phosphate + CO2 + H2O | cytosol | 4.1.1.48 | - | -
Tryptophan synthase | 1-(indol-3-yl)glycerol 3-phosphate + L-serine => L-tryptophan + D-glyceraldehyde 3-phosphate + H2O | cytosol | 4.2.1.20 | - | -
Indoleamine 2,3-dioxygenase family protein | L-tryptophan + O2 => L-formylkynurenine | cytosol | 1.13.11.- | - | -
Kynurenine formamidase | L-formylkynurenine + H2O => L-kynurenine + formate | cytosol | 3.5.1.9 | - | -
Kynurenine 3-monooxygenase | L-kynurenine + NADPH + O2 => 3-hydroxykynurenine + NADP(+) + H2O | cytosol | 1.14.13.9 | - | -
Kynureninase | 3-hydroxykynurenine + H2O => L-alanine + 3-hydroxyanthranilate | cytosol | 3.7.1.3 | - | -
3-hydroxyanthranilate 3,4-dioxygenase | 3-hydroxyanthranilate + O2 => 2-amino-3-carboxymuconate semialdehyde | cytosol | 1.13.11.6 | - | -
Picolinic acid decarboxylase | 2-amino-3-carboxymuconate semialdehyde => 2-aminomuconic 6-semialdehyde + CO2 | cytosol | 4.1.1.45 | - | -
Hypothetical enzyme | NAD(+) + 2-aminomuconic 6-semialdehyde + H2O => NADH + 2-aminomuconate | cytosol | 1.2.1.32 | - | -
Hypothetical enzyme | NADPH + 2-aminomuconate + H2O => NADP(+) + 2-oxoadipate + NH3 | cytosol | 1.5.1.- | - | -
Kynureninase | L-kynurenine + H2O => L-alanine + anthranilate | cytosol | 3.7.1.3 | - | -
Potassium-activated aldehyde dehydrogenase, mitochondrial | NAD(+) [mitochondria] + acetaldehyde [mitochondria] + H2O [cytosol] => NADH [mitochondria] + acetate [mitochondria] | several | 1.2.1.3 | - | -
Potassium-activated aldehyde dehydrogenase, mitochondrial | NADP(+) [mitochondria] + acetaldehyde [mitochondria] + H2O [cytosol] => NADPH [mitochondria] + acetate [mitochondria] | several | 1.2.1.3 | - | -